One subsystem of Stanieria-Cyanosphaera (paromita98/RECONSTRUCTION-OF-GENOME-SCALE-METABOLIC-MODEL), a genome-scale metabolic model of Stanieria cyanosphaera: 35 reactions and 13 genes.

- ATP + H2CO3 + Acetyl-CoA => Phosphate + H+ + ADP + Malonyl-CoA in the cytosol. Acetyl-CoA:carbon-dioxide ligase (ADP-forming) (EC 6.4.1.2), encoded by NC_019748_1_4239813_4240766 and NC_019748_1_4857922_4858770.
- Malonyl-CoA + ACP => CoA + Malonyl-acyl-carrierprotein- in the cytosol. Malonyl-CoA:[acyl-carrier-protein] S-malonyltransferase (EC 2.3.1.86), encoded by NC_019748_1_245773_247245.
- H+ + Octanoyl-ACP + Malonyl-acyl-carrierprotein- => CO2 + 3-oxodecanoyl-acp + ACP in the cytosol. Octanoyl-[acyl-carrier protein]:malonyl-[acyl-carrier-protein] C-acyltransferase (decarboxylating) (EC 2.3.1.179, 2.3.1.41), encoded by NC_019748_1_1023802_1025031 or NC_019748_1_1466437_1467402 or NC_019748_1_245773_247245.
- H+ + NADPH + 3-oxodecanoyl-acp => NADP + (R)-3-Hydroxydecanoyl-[acyl-carrier protein] in the cytosol. (3R)-3-Hydroxydecanoyl-[acyl-carrier-protein]:NADP+ oxidoreductase (EC 2.3.1.86), encoded by NC_019748_1_245773_247245 or NC_019748_1_2458423_2459154.
- (R)-3-Hydroxydecanoyl-[acyl-carrier protein] <=> H2O + (2E)-Decenoyl-[acp] in the cytosol. (3R)-3-Hydroxybutanoyl-[acyl-carrier-protein] hydro-lyase (EC 2.3.1.86), encoded by NC_019748_1_245773_247245.
- H+ + NADH + (2E)-Decenoyl-[acp] => NAD + Decanoyl-ACP in the cytosol. Decanoyl-[acyl-carrier protein]:malonyl-CoA C-acyltransferase(decarboxylating, oxoacyl- and enoyl-reducing) (EC 2.3.1.86), encoded by NC_019748_1_245773_247245 or NC_019748_1_2806645_2807409.
- H+ + Decanoyl-ACP + Malonyl-acyl-carrierprotein- => CO2 + 3-oxododecanoyl-acp + ACP in the cytosol. Decanoyl-[acyl-carrier protein]:malonyl-[acyl-carrier-protein] C-acyltransferase (decarboxylating) (EC 2.3.1.179, 2.3.1.41), encoded by NC_019748_1_1023802_1025031 or NC_019748_1_1466437_1467402 or NC_019748_1_245773_247245.
- NADP + D-3-Hydroxydodecanoyl-[acp] <=> H+ + NADPH + 3-oxododecanoyl-acp in the cytosol. (3R)-3-Hydroxydodecanoyl-[acyl-carrier-protein]:NADP+ oxidoreductase (EC 2.3.1.86), encoded by NC_019748_1_245773_247245 or NC_019748_1_2458423_2459154.
- Acetyl-CoA + ACP <=> CoA + Acetyl-ACP in the cytosol. acetyl-CoA:[acyl-carrier-protein] S-acetyltransferase (EC 2.3.1.38), encoded by NC_019748_1_3010941_3007651 or NC_019748_1_3016715_3013461 or NC_019748_1_3025589_3022509 or NC_019748_1_3030348_3027214 or NC_019748_1_3038574_3035293.
- H+ + Malonyl-acyl-carrierprotein- + Acetyl-ACP => CO2 + Acetoacetyl-ACP + ACP in the cytosol. Acyl-[acyl-carrier-protein]:malonyl-[acyl-carrier-protein] C-acyltransferase (decarboxylating) (EC 2.3.1.179, 2.3.1.41), encoded by NC_019748_1_1023802_1025031 or NC_019748_1_1466437_1467402 or NC_019748_1_245773_247245.
- NADP + (R)-3-Hydroxybutanoyl-[acyl-carrier protein] <=> H+ + NADPH + Acetoacetyl-ACP in the cytosol. (3R)-3-Hydroxybutanoyl-[acyl-carrier protein]:NADP+ oxidoreductase (EC 2.3.1.86), encoded by NC_019748_1_245773_247245 or NC_019748_1_2458423_2459154.
- H+ + NADPH + (2E)-Decenoyl-[acp] => NADP + Decanoyl-ACP in the cytosol. Decanoyl-[acyl-carrier protein]:malonyl-CoA C-acyltransferase(decarboxylating, oxoacyl- and enoyl-reducing and thioester-hydrolysing) (EC 2.3.1.86, 2.3.1.85), encoded by NC_019748_1_245773_247245 or NC_019748_1_2806636_2807397.
- H+ + Myristoyl-ACP + Malonyl-acyl-carrierprotein- => CO2 + 3-oxohexadecanoyl-acp + ACP in the cytosol. Tetradecanoyl-[acyl-carrier protein]:malonyl-[acyl-carrier-protein] C-acyltransferase (decarboxylating) (EC 2.3.1.179, 2.3.1.41), encoded by NC_019748_1_1023802_1025031 or NC_019748_1_1466437_1467402 or NC_019748_1_245773_247245.
- NADP + R-3-hydroxypalmitoyl-acyl-carrierprotein- <=> H+ + NADPH + 3-oxohexadecanoyl-acp in the cytosol. (3R)-3-Hydroxypalmitoyl-[acyl-carrier-protein]:NADP+ oxidoreductase (EC 2.3.1.86), encoded by NC_019748_1_245773_247245 or NC_019748_1_2458423_2459154.
- H+ + Dodecanoyl-ACP + Malonyl-acyl-carrierprotein- => CO2 + 3-oxotetradecanoyl-acp + ACP in the cytosol. dodecanoyl-[acyl-carrier-protein]:malonyl-[acyl-carrier-protein] C-acyltransferase (decarboxylating) (EC 2.3.1.179, 2.3.1.41), encoded by NC_019748_1_1023802_1025031 or NC_019748_1_1466437_1467402 or NC_019748_1_245773_247245.
- NADP + HMA <=> H+ + NADPH + 3-oxotetradecanoyl-acp in the cytosol. (3R)-3-Hydroxytetradecanoyl-[acyl-carrier-protein]:NADP+ oxidoreductase (EC 2.3.1.86), encoded by NC_019748_1_245773_247245 or NC_019748_1_2458423_2459154.
- H+ + Butyryl-ACP + Malonyl-acyl-carrierprotein- => CO2 + 3-Oxohexanoyl-[acp] + ACP in the cytosol. butyryl-[acyl-carrier protein]:malonyl-[acyl-carrier-protein] C-acyltransferase (decarboxylating) (EC 2.3.1.179, 2.3.1.41), encoded by NC_019748_1_1023802_1025031 or NC_019748_1_1466437_1467402 or NC_019748_1_245773_247245.
- NADP + D-3-Hydroxyhexanoyl-[acp] <=> H+ + NADPH + 3-Oxohexanoyl-[acp] in the cytosol. (3R)-3-Hydroxyhexanoyl-[acyl-carrier-protein]:NADP+ oxidoreductase (EC 2.3.1.86), encoded by NC_019748_1_245773_247245 or NC_019748_1_2458423_2459154.
- H+ + Hexanoyl-ACP + Malonyl-acyl-carrierprotein- => CO2 + 3-oxooctanoyl-acp + ACP in the cytosol. hexanoyl-[acyl-carrier protein]:malonyl-[acyl-carrier-protein] C-acyltransferase (decarboxylating) (EC 2.3.1.179, 2.3.1.41), encoded by NC_019748_1_1023802_1025031 or NC_019748_1_1466437_1467402 or NC_019748_1_245773_247245.
- NADP + (R)-3-Hydroxyoctanoyl-[acyl-carrier protein] <=> H+ + NADPH + 3-oxooctanoyl-acp in the cytosol. (3R)-3-Hydroxyoctanoyl-[acyl-carrier-protein]:NADP+ oxidoreductase (EC 2.3.1.86), encoded by NC_019748_1_245773_247245 or NC_019748_1_2458423_2459154.
- H+ + NADH + But-2-enoyl-[acyl-carrier protein] => NAD + Butyryl-ACP in the cytosol. Butyryl-[acyl-carrier protein]:malonyl-CoA C-acyltransferase(decarboxylating, oxoacyl- and enoyl-reducing) (EC 2.3.1.86), encoded by NC_019748_1_245773_247245 or NC_019748_1_2806645_2807409.
- H+ + NADH + (2E)-Dodecenoyl-[acp] => NAD + Dodecanoyl-ACP in the cytosol. Dodecanoyl-[acyl-carrier protein]:malonyl-CoA C-acyltransferase(decarboxylating, oxoacyl- and enoyl-reducing) (EC 2.3.1.86), encoded by NC_019748_1_245773_247245 or NC_019748_1_2806645_2807409.
- D-3-Hydroxyhexanoyl-[acp] <=> H2O + (2E)-Hexenoyl-[acp] in the cytosol. (3R)-3-Hydroxybutanoyl-[acyl-carrier-protein] hydro-lyase (EC 2.3.1.86), encoded by NC_019748_1_245773_247245.
- H+ + NADH + (2E)-Hexenoyl-[acp] => NAD + Hexanoyl-ACP in the cytosol. Hexanoyl-[acyl-carrier protein]:malonyl-CoA C-acyltransferase(decarboxylating, oxoacyl- and enoyl-reducing) (EC 2.3.1.86), encoded by NC_019748_1_245773_247245 or NC_019748_1_2806645_2807409.
- H+ + NADPH + (2E)-Hexenoyl-[acp] => NADP + Hexanoyl-ACP in the cytosol. Hexanoyl-[acyl-carrier protein]:oxoacyl- and enoyl-reducing and thioester-hydrolysing) (EC 2.3.1.86, 2.3.1.85), encoded by NC_019748_1_245773_247245 or NC_019748_1_2806636_2807397.
- R-3-hydroxypalmitoyl-acyl-carrierprotein- <=> H2O + (2E)-Hexadecenoyl-[acp] in the cytosol. (3R)-3-Hydroxypalmitoyl-[acyl-carrier-protein] hydro-lyase (EC 2.3.1.86), encoded by NC_019748_1_245773_247245.
- H+ + NADH + (2E)-Hexadecenoyl-[acp] => NAD + hexadecanoyl-acp in the cytosol. Hexadecanoyl-[acyl-carrier protein]:malonyl-CoA C-acyltransferase(decarboxylating, oxoacyl- and enoyl-reducing) (EC 2.3.1.86), encoded by NC_019748_1_245773_247245 or NC_019748_1_2806645_2807409.
- H+ + NADPH + (2E)-Hexadecenoyl-[acp] => NADP + hexadecanoyl-acp in the cytosol. Hexadecanoyl-[acyl-carrier protein:malonyl-CoA C-acyltransferase(decarboxylating, oxoacyl- and enoyl-reducing and thioester-hydrolysing) (EC 2.3.1.86, 2.3.1.85), encoded by NC_019748_1_245773_247245 or NC_019748_1_2806636_2807397.
- (R)-3-Hydroxyoctanoyl-[acyl-carrier protein] => H2O + (2E)-Octenoyl-[acp] in the cytosol. (3R)-3-Hydroxybutanoyl-[acyl-carrier-protein] hydro-lyase (EC 2.3.1.86), encoded by NC_019748_1_245773_247245.
- H+ + NADH + (2E)-Octenoyl-[acp] => NAD + Octanoyl-ACP in the cytosol. Octanoyl-[acyl-carrier protein]:malonyl-CoA C-acyltransferase(decarboxylating, oxoacyl- and enoyl-reducing) (EC 2.3.1.86), encoded by NC_019748_1_245773_247245 or NC_019748_1_2806645_2807409.
- H+ + NADPH + (2E)-Octenoyl-[acp] => NADP + Octanoyl-ACP in the cytosol. Octanoyl-[acyl-carrier protein]:malonyl-CoA C-acyltransferase(decarboxylating, oxoacyl- and enoyl-reducing and thioester-hydrolysing) (EC 2.3.1.86, 2.3.1.85), encoded by NC_019748_1_245773_247245 or NC_019748_1_2806636_2807397.
- HMA <=> H2O + (2E)-Tetradecenoyl-[acp] in the cytosol. (3R)-3-Hydroxypalmitoyl-[acyl-carrier-protein] hydro-lyase (EC 2.3.1.86), encoded by NC_019748_1_245773_247245.
- H+ + NADH + (2E)-Tetradecenoyl-[acp] => NAD + Myristoyl-ACP in the cytosol. Tetradecanoyl-[acyl-carrier protein]:malonyl-CoA C-acyltransferase(decarboxylating, oxoacyl- and enoyl-reducing) (EC 2.3.1.86), encoded by NC_019748_1_245773_247245 or NC_019748_1_2806645_2807409.
- H+ + NADPH + (2E)-Tetradecenoyl-[acp] => NADP + Myristoyl-ACP in the cytosol. Tetradecanoyl-[acyl-carrier protein]:malonyl-CoA C-acyltransferase(decarboxylating, oxoacyl- and enoyl-reducing and thioester-hydrolysing) (EC 2.3.1.86, 2.3.1.85), encoded by NC_019748_1_245773_247245 or NC_019748_1_2806636_2807397.
- H+ + NADPH + (2E)-Dodecenoyl-[acp] => NADP + Dodecanoyl-ACP in the cytosol. Dodecanoyl-[acyl-carrier protein]: malonyl-CoA C-acyltransferase(decarboxylating, oxoacyl- and enoyl-reducing and thioester-hydrolysing) (EC 2.3.1.86, 2.3.1.85), encoded by NC_019748_1_245773_247245 or NC_019748_1_2806636_2807397.

Genes: NC_019748_1_4239813_4240766, NC_019748_1_4857922_4858770, NC_019748_1_245773_247245, NC_019748_1_2806645_2807409, NC_019748_1_2458423_2459154, NC_019748_1_1023802_1025031, NC_019748_1_1466437_1467402, NC_019748_1_3010941_3007651, NC_019748_1_3016715_3013461, NC_019748_1_3025589_3022509, NC_019748_1_3030348_3027214, NC_019748_1_3038574_3035293, NC_019748_1_2806636_2807397

Subsystem: fatty acid biosynthesis initiation (type I)